L-lysine biosynthesis III in an organism or community that the file does not name
Subsystem of GCA_010120595.1 (dienerlab/2026_strain_course), a genome-scale metabolic model of an organism or community that the file does not name. It holds 6 reactions and 4 genes.

- H+ + meso-2,6-Diaminopimelate → CO2 + L-Lysine in the cytosol. meso-2,6-diaminoheptanedioate carboxy-lyase (L-lysine-forming) (EC 4.1.1.20), no gene assigned. KEGG R00451; MetaNetX MNXR97141.
- ATP + L-Aspartate ⇌ ADP + 4-Phospho-L-aspartate in the cytosol. ATP:L-aspartate 4-phosphotransferase (EC 2.7.2.4), encoded by CP038020_1_842. KEGG R00480; MetaNetX MNXR96085.
- Phosphate + NADP + L-Aspartate4-semialdehyde ⇌ H+ + NADPH + 4-Phospho-L-aspartate in the cytosol. L-Aspartate-4-semialdehyde:NADP+ oxidoreductase (phosphorylating) (EC 1.2.1.11), encoded by CP038020_1_1842. KEGG R02291; MetaNetX MNXR96039.
- Pyruvate + L-Aspartate4-semialdehyde → H2O + H+ + (2S,4S)-4-Hydroxy-2,3,4,5-tetrahydrodipicolinate in the cytosol. L-Aspartate-4-semialdehyde hydro-lyase (adding pyruvate and cyclizing) (EC 4.3.3.7), encoded by CP038020_1_1841.
- H+ + NADH + (2S,4S)-4-Hydroxy-2,3,4,5-tetrahydrodipicolinate → H2O + NAD + tetrahydrodipicolinate in the cytosol. 2,3,4,5-Tetrahydrodipicolinate:NAD+ oxidoreductase (EC 1.17.1.8), encoded by CP038020_1_878.
- H+ + NADPH + (2S,4S)-4-Hydroxy-2,3,4,5-tetrahydrodipicolinate → H2O + NADP + tetrahydrodipicolinate in the cytosol. 2,3,4,5-Tetrahydrodipicolinate:NADP+ oxidoreductase (EC 1.17.1.8), encoded by CP038020_1_878.